One subsystem of AGORA2 Roseburia nov ERR1022344, a genome-scale metabolic model of Roseburia nov ERR1022344, version 2.01: 4 reactions and 2 genes.

reaction | equation | compartment | EC | gene rule | PMID
a-galactosidase (stachyose) | H2O + Stachyose <-> D-Galactose + Raffinose | cytosol | 3.2.1.22 | ERR1022344.contigs.RAST.CDS.2652 | -
Raffinose galactohydrolase | H2O + Raffinose -> D-Galactose + Sucrose | cytosol | 3.2.1.22 | ERR1022344.contigs.RAST.CDS.2652 | -
raffinose hydrolyzing enzyme | H2O + Raffinose -> D-Fructose + Melibiose | cytosol | 3.2.1.26 | ERR1022344.contigs.RAST.CDS.317 | -
a-galactosidase (melibiose) | H2O + Melibiose -> D-Galactose + D-glucose | cytosol | 3.2.1.22 | ERR1022344.contigs.RAST.CDS.2652 | -

Genes: ERR1022344.contigs.RAST.CDS.2652, ERR1022344.contigs.RAST.CDS.317

Subsystem: Plant polysaccharide degradation